A KEGG organism pathway
Organism: Shewanella livingstonensis (Prokaryotes > Bacteria > other Gammaproteobacteria > Shewanella) (part 2 of 2)
The steps and any description are KEGG's general ones. This genome's genes are matched to them by orthology.

Further reactions:
- 4-Aminobutanoate <=> Succinate semialdehyde. 4-Aminobutanoate + 2-Oxoglutarate <=> Succinate semialdehyde + L-Glutamate (R01648, EC 2.6.1.19). Catalysed by 4-aminobutyrate aminotransferase / (S)-3-amino-2-methylpropionate transaminase / 5-aminovalerate transaminase: EGC82_17185.
- L-Glutamate <=> L-Glutamyl-tRNA(Glu). tRNA(Glu) + L-Glutamate + ATP <=> L-Glutamyl-tRNA(Glu) + Diphosphate + AMP (R05578, EC 6.1.1.17). Catalysed by glutamyl-tRNA synthetase: EGC82_15435.
- L-Glutamyl-tRNA(Glu) <=> (S)-4-Amino-5-oxopentanoate. L-Glutamyl-tRNA(Glu) + NADPH + H+ <=> (S)-4-Amino-5-oxopentanoate + tRNA(Glu) + NADP+ (R04109, EC 1.2.1.70). Catalysed by glutamyl-tRNA reductase: EGC82_17725.
- (S)-4-Amino-5-oxopentanoate <=> 5-Aminolevulinate. 5-Aminolevulinate <=> (S)-4-Amino-5-oxopentanoate (R02272, EC 5.4.3.8). Catalysed by glutamate-1-semialdehyde 2,1-aminomutase: hemL (EGC82_17080).
- 5-Aminolevulinate <=> Porphobilinogen. 2 5-Aminolevulinate <=> Porphobilinogen + 2 H2O (R00036, EC 4.2.1.24). Catalysed by porphobilinogen synthase: hemB (EGC82_03845).
- Porphobilinogen <=> Hydroxymethylbilane. 4 Porphobilinogen + H2O <=> Hydroxymethylbilane + 4 Ammonia (R00084, EC 2.5.1.61). Catalysed by hydroxymethylbilane synthase: EGC82_03710.
- Hydroxymethylbilane <=> Uroporphyrinogen III. Hydroxymethylbilane <=> Uroporphyrinogen III + H2O (R03165, EC 4.2.1.75). Catalysed by uroporphyrinogen-III synthase: EGC82_03705.
- Uroporphyrinogen III <=> Precorrin 2. 2 S-Adenosyl-L-methionine + Uroporphyrinogen III <=> 2 S-Adenosyl-L-homocysteine + Precorrin 2 (R03194, EC 2.1.1.107). Catalysed by uroporphyrin-III C-methyltransferase: cobA (EGC82_05025), cobA (EGC82_11400), cobA (EGC82_13750); uroporphyrin-III C-methyltransferase: EGC82_03700.
- Isocitrate <=> Glyoxylate. Isocitrate <=> Succinate + Glyoxylate (R00479, EC 4.1.3.1). Catalysed by isocitrate/methylisocitrate lyase: EGC82_05230.
- Isocitrate <=> 2-Oxoglutarate. Isocitrate + NAD+ <=> 2-Oxoglutarate + CO2 + NADH + H+ (R00709, EC 1.1.1.41). Catalysed by isocitrate dehydrogenase (NAD+): EGC82_15765.
- 3-Phospho-D-glycerate <=> 3-Phosphonooxypyruvate. 3-Phospho-D-glycerate + NAD+ <=> 3-Phosphonooxypyruvate + NADH + H+ (R01513, EC 1.1.1.95). Catalysed by D-3-phosphoglycerate dehydrogenase / 2-oxoglutarate reductase: EGC82_04325.
- D-Fructose 6-phosphate <=> D-Erythrose 4-phosphate. D-Fructose 6-phosphate + Orthophosphate <=> Acetyl phosphate + D-Erythrose 4-phosphate + H2O (R00761, EC 4.1.2.22). Catalysed by xylulose-5-phosphate/fructose-6-phosphate phosphoketolase: EGC82_16665.
- D-Ribose 5-phosphate <=> 5-Phospho-alpha-D-ribose 1-diphosphate. ATP + D-Ribose 5-phosphate <=> AMP + 5-Phospho-alpha-D-ribose 1-diphosphate (R01049, EC 2.7.6.1). Catalysed by ribose-phosphate pyrophosphokinase: EGC82_00740, EGC82_17740.
- Glutaconyl-1-CoA <=> Crotonoyl-CoA. Glutaconyl-1-CoA <=> Crotonoyl-CoA + CO2 (R03028, EC 1.3.8.6, 7.2.4.5). Catalysed by carboxybiotin decarboxylase: EGC82_07040.
- L-Serine <=> O-Acetyl-L-serine. L-Serine + Acetyl-CoA <=> O-Acetyl-L-serine + CoA (R00586, EC 2.3.1.30). Catalysed by serine O-acetyltransferase: cysE (EGC82_08955).
- Hydrogen sulfide + O-Acetyl-L-serine <=> Acetate + L-Cysteine. O-Acetyl-L-serine + Hydrogen sulfide <=> L-Cysteine + Acetate (R00897, EC 2.5.1.47). Catalysed by cysteine synthase: EGC82_12175.
- L-Serine <=> 5,10-Methylenetetrahydromethanopterin. L-Serine + 5,6,7,8-Tetrahydromethanopterin <=> 5,10-Methylenetetrahydromethanopterin + Glycine + H2O (R09099, EC 2.1.2.1). Catalysed by glycine hydroxymethyltransferase: EGC82_06840.
- 2-Phospho-D-glycerate <=> 3-Phospho-D-glycerate (R01518, EC 5.4.2.11, 5.4.2.12). Catalysed by 2,3-bisphosphoglycerate-independent phosphoglycerate mutase: EGC82_00800; 2,3-bisphosphoglycerate-dependent phosphoglycerate mutase: EGC82_11405.
- alpha-D-Glucose 6-phosphate <=> beta-D-Fructose 6-phosphate (R02740, EC 5.3.1.9). Catalysed by glucose-6-phosphate isomerase: EGC82_16680.
- Homogentisate <=> 4-Maleylacetoacetate. Homogentisate + Oxygen <=> 4-Maleylacetoacetate (R02519, EC 1.13.11.5). Catalysed by homogentisate 1,2-dioxygenase: EGC82_09525.
- 4-Maleylacetoacetate <=> 4-Fumarylacetoacetate (R03181, EC 5.2.1.2). Catalysed by maleylacetoacetate isomerase: maiA (EGC82_14665).
- 4-Hydroxybenzoate <=> Phenol. 4-Hydroxybenzoate <=> Phenol + CO2 (R01238, EC 4.1.1.61). Catalysed by flavin prenyltransferase: EGC82_04745.
- Formate <=> CO2. Formate + NAD+ <=> H+ + CO2 + NADH (R00519, EC 1.17.1.9). Catalysed by formate dehydrogenase major subunit: EGC82_01420, EGC82_05610; formate dehydrogenase iron-sulfur subunit: EGC82_01425; formate dehydrogenase subunit gamma: EGC82_01430.
- S-(Hydroxymethyl)glutathione <=> S-Formylglutathione. S-(Hydroxymethyl)glutathione + NAD+ <=> S-Formylglutathione + NADH + H+ (R06983, EC 1.1.1.284). Catalysed by S-(hydroxymethyl)glutathione dehydrogenase / alcohol dehydrogenase: EGC82_01080.
- S-Formylglutathione <=> Formate. S-Formylglutathione + H2O <=> Formate + Glutathione (R00527, EC 3.1.2.12). Catalysed by S-formylglutathione hydrolase: fghA (EGC82_01075).
- L-Aspartate 4-semialdehyde <=> (2S,4S)-4-Hydroxy-2,3,4,5-tetrahydrodipicolinate. L-Aspartate 4-semialdehyde + Pyruvate <=> (2S,4S)-4-Hydroxy-2,3,4,5-tetrahydrodipicolinate + H2O (R10147, EC 4.3.3.7). Catalysed by 4-hydroxy-tetrahydrodipicolinate synthase: EGC82_12245.
- 3-Hydroxypimeloyl-CoA <=> 3-Oxopimeloyl-CoA. 3-Hydroxypimeloyl-CoA + NAD+ <=> 3-Oxopimeloyl-CoA + NADH + H+ (R05305, EC 1.1.1.35). Catalysed by 3-hydroxyacyl-CoA dehydrogenase / enoyl-CoA hydratase / 3-hydroxybutyryl-CoA epimerase: fadJ; 3-hydroxyacyl-CoA dehydrogenase / enoyl-CoA hydratase / 3-hydroxybutyryl-CoA epimerase / enoyl-CoA isomerase: fadB.
- 3-Oxopimeloyl-CoA <=> Glutaryl-CoA. 3-Oxopimeloyl-CoA + CoA <=> Glutaryl-CoA + Acetyl-CoA (R05586, EC 2.3.1.16). Catalysed by acetyl-CoA acyltransferase: EGC82_10885, fadA, fadI.
- Ammonia <=> L-Glutamine. ATP + L-Glutamate + Ammonia <=> ADP + Orthophosphate + L-Glutamine (R00253, EC 6.3.1.2). Catalysed by glutamine synthetase: EGC82_17230, EGC82_20855.
- Dimethyl sulfide <=> Dimethyl sulfoxide. Dimethyl sulfide + Menaquinone + H2O <=> Dimethyl sulfoxide + Menaquinol (R09501, EC 1.8.5.3). Catalysed by anaerobic dimethyl sulfoxide reductase subunit A: EGC82_20515; anaerobic dimethyl sulfoxide reductase subunit B: dmsB (EGC82_20510).
- Acrylic acid <=> Acrylamide. Acrylic acid + Ammonia <=> Acrylamide + H2O (R05551, EC 3.5.1.4). Catalysed by amidase: EGC82_12365.
- Acrylic acid <=> Propanoate (R13556, EC 1.3.-.-). Catalysed by acrylate reductase flavoprotein subunit: EGC82_00215.
- 3'-Phosphoadenylyl sulfate <=> Adenylyl sulfate. 3'-Phosphoadenylyl sulfate + H2O <=> Adenylyl sulfate + Orthophosphate (R00508, EC 3.1.3.7). Catalysed by 3'(2'), 5'-bisphosphate nucleotidase: cysQ (EGC82_01740), cysQ (EGC82_14720).
- O-Succinyl-L-homoserine + Hydrogen sulfide <=> L-Homocysteine + Succinate (R01288, EC 2.5.1.48). Catalysed by cystathionine gamma-synthase: metB (EGC82_19575).
- Thiosulfate <=> Sulfite. Thiosulfate + Cyanide ion <=> Sulfite + Thiocyanate (R01931, EC 2.8.1.1). Catalysed by thiosulfate/3-mercaptopyruvate sulfurtransferase: EGC82_17260; thiosulfate sulfurtransferase: glpE (EGC82_00450); thiosulfate sulfurtransferase: EGC82_15280.
- Thiosulfate <=> Hydrogen sulfide. Thiosulfate + Menaquinol <=> Sulfite + Hydrogen sulfide + Menaquinone (R10149, EC 1.8.5.5). Catalysed by thiosulfate reductase / polysulfide reductase chain A: phsA (EGC82_11685).
- D-Glucose 1-phosphate <=> UDP-glucose. UTP + D-Glucose 1-phosphate <=> Diphosphate + UDP-glucose (R00289, EC 2.7.7.9). Catalysed by UTP--glucose-1-phosphate uridylyltransferase: galU (EGC82_14365), galU (EGC82_16290).
- UDP-glucose <=> UDP-glucuronate. UDP-glucose + H2O + 2 NAD+ <=> UDP-glucuronate + 2 NADH + 2 H+ (R00286, EC 1.1.1.22). Catalysed by UDPglucose 6-dehydrogenase: EGC82_16305.
- O-Phospho-L-serine <=> L-Serine. O-Phospho-L-serine + H2O <=> L-Serine + Orthophosphate (R00582, EC 3.1.3.3). Catalysed by phosphoserine phosphatase: serB (EGC82_06725).
- (R)-Lactate <=> Pyruvate. (R)-Lactate + NAD+ <=> Pyruvate + NADH + H+ (R00704, EC 1.1.1.28). Catalysed by D-lactate dehydrogenase: EGC82_04100.
- Ethanol <=> Acetaldehyde. Ethanol + NAD+ <=> Acetaldehyde + NADH + H+ (R00754, EC 1.1.1.1). Catalysed by S-(hydroxymethyl)glutathione dehydrogenase / alcohol dehydrogenase: EGC82_01080; acetaldehyde dehydrogenase / alcohol dehydrogenase: EGC82_12055; alcohol dehydrogenase: EGC82_15860.
- D-Fructose 1-phosphate <=> Glycerone phosphate. D-Fructose 1-phosphate <=> Glycerone phosphate + D-Glyceraldehyde (R02568, EC 4.1.2.13). Catalysed by fructose-bisphosphate aldolase, class II: EGC82_18345.
- alpha-D-Glucose <=> beta-D-Glucose (R01602, EC 5.1.3.3). Catalysed by aldose 1-epimerase: EGC82_20455.
- D-Glucono-1,5-lactone <=> D-Gluconic acid. D-Glucono-1,5-lactone + H2O <=> D-Gluconic acid (R01519, EC 3.1.1.17). Catalysed by gluconolactonase: EGC82_11120.
- D-Glucose 1-phosphate <=> alpha-D-Glucose 6-phosphate (R00959, EC 5.4.2.2). Catalysed by phosphoglucomutase: EGC82_11995.
- Butanal <=> Butanoyl-CoA. Butanal + CoA + NAD+ <=> Butanoyl-CoA + NADH + H+ (R01172, EC 1.2.1.10). Catalysed by acetaldehyde dehydrogenase / alcohol dehydrogenase: EGC82_12055.
- Butanoyl-CoA <=> Crotonoyl-CoA. Butanoyl-CoA + NAD+ <=> Crotonoyl-CoA + NADH + H+ (R01171, EC 1.3.1.44). Catalysed by enoyl-[acyl-carrier protein] reductase / trans-2-enoyl-CoA reductase (NAD+): EGC82_08205.
- Pyridoxamine <=> Pyridoxal. Pyridoxamine + H2O + Oxygen <=> Pyridoxal + Ammonia + Hydrogen peroxide (R01710, EC 1.4.3.5). Catalysed by pyridoxamine 5'-phosphate oxidase: pdxH (EGC82_13240).
- Pyridoxine <=> Pyridoxal. Pyridoxine + Oxygen <=> Pyridoxal + Hydrogen peroxide (R01711, EC 1.4.3.5). Catalysed by pyridoxamine 5'-phosphate oxidase: pdxH.
- L-Homoserine <=> O-Phospho-L-homoserine. ATP + L-Homoserine <=> ADP + O-Phospho-L-homoserine (R01771, EC 2.7.1.39). Catalysed by homoserine kinase: EGC82_16700.
- O-Phospho-L-homoserine <=> L-Threonine. O-Phospho-L-homoserine + H2O <=> L-Threonine + Orthophosphate (R01466, EC 4.2.3.1). Catalysed by threonine synthase: EGC82_16695.
- L-Threonine <=> Glycine. L-Threonine <=> Glycine + Acetaldehyde (R00751, EC 4.1.2.48). Catalysed by threonine aldolase: EGC82_15880.
- L-Homoserine <=> L-Aspartate 4-semialdehyde. L-Homoserine + NAD+ <=> L-Aspartate 4-semialdehyde + NADH + H+ (R01773, EC 1.1.1.3). Catalysed by bifunctional aspartokinase / homoserine dehydrogenase 1: EGC82_16705; bifunctional aspartokinase / homoserine dehydrogenase 2: EGC82_19570.
- L-Homoserine <=> L-Aspartate 4-semialdehyde. L-Homoserine + NADP+ <=> L-Aspartate 4-semialdehyde + NADPH + H+ (R01775, EC 1.1.1.3). Catalysed by bifunctional aspartokinase / homoserine dehydrogenase 1: EGC82_16705; bifunctional aspartokinase / homoserine dehydrogenase 2: EGC82_19570.
- L-Homoserine <=> O-Succinyl-L-homoserine. Succinyl-CoA + L-Homoserine <=> CoA + O-Succinyl-L-homoserine (R01777, EC 2.3.1.46). Catalysed by homoserine O-succinyltransferase/O-acetyltransferase: EGC82_14645.
- epsilon-Caprolactone <=> 6-Hydroxyhexanoic acid. epsilon-Caprolactone + H2O <=> 6-Hydroxyhexanoic acid (R03751, EC 3.1.1.17). Catalysed by gluconolactonase: EGC82_11120.
- N-Succinyl-LL-2,6-diaminoheptanedioate <=> LL-2,6-Diaminoheptanedioate. N-Succinyl-LL-2,6-diaminoheptanedioate + H2O <=> Succinate + LL-2,6-Diaminoheptanedioate (R02734, EC 3.5.1.18). Catalysed by succinyl-diaminopimelate desuccinylase: EGC82_12930.
- LL-2,6-Diaminoheptanedioate <=> meso-2,6-Diaminoheptanedioate (R02735, EC 5.1.1.7). Catalysed by diaminopimelate epimerase: EGC82_03735.
- meso-2,6-Diaminoheptanedioate <=> L-Lysine. meso-2,6-Diaminoheptanedioate <=> L-Lysine + CO2 (R00451, EC 4.1.1.20). Catalysed by diaminopimelate decarboxylase: lysA (EGC82_03730).
- 3-Hydroxy-3-(4-methylpent-3-en-1-yl)glutaryl-CoA <=> 7-Methyl-3-oxo-6-octenoyl-CoA. 3-Hydroxy-3-(4-methylpent-3-en-1-yl)glutaryl-CoA <=> 7-Methyl-3-oxo-6-octenoyl-CoA + Acetate (R08090, EC 4.1.3.4). Catalysed by hydroxymethylglutaryl-CoA lyase: EGC82_15560.
- 7-Methyl-3-oxo-6-octenoyl-CoA <=> 5-Methylhex-4-enoyl-CoA + Acetyl-CoA. 7-Methyl-3-oxo-6-octenoyl-CoA + CoA <=> 5-Methylhex-4-enoyl-CoA + Acetyl-CoA (R08091, EC 2.3.1.16). Catalysed by acetyl-CoA acyltransferase: EGC82_10885, fadA, fadI.
- (2E)-5-Methylhexa-2,4-dienoyl-CoA <=> 3-Hydroxy-5-methylhex-4-enoyl-CoA. (2E)-5-Methylhexa-2,4-dienoyl-CoA + H2O <=> 3-Hydroxy-5-methylhex-4-enoyl-CoA (R08093, EC 4.2.1.17). Catalysed by 3-hydroxyacyl-CoA dehydrogenase / enoyl-CoA hydratase / 3-hydroxybutyryl-CoA epimerase: fadJ; 3-hydroxyacyl-CoA dehydrogenase / enoyl-CoA hydratase / 3-hydroxybutyryl-CoA epimerase / enoyl-CoA isomerase: fadB.
- 3-Hydroxy-5-methylhex-4-enoyl-CoA <=> 5-Methyl-3-oxo-4-hexenoyl-CoA. 3-Hydroxy-5-methylhex-4-enoyl-CoA + NAD+ <=> 5-Methyl-3-oxo-4-hexenoyl-CoA + NADH + H+ (R08094, EC 1.1.1.35). Catalysed by 3-hydroxyacyl-CoA dehydrogenase / enoyl-CoA hydratase / 3-hydroxybutyryl-CoA epimerase: fadJ; 3-hydroxyacyl-CoA dehydrogenase / enoyl-CoA hydratase / 3-hydroxybutyryl-CoA epimerase / enoyl-CoA isomerase: fadB.
- 5-Methyl-3-oxo-4-hexenoyl-CoA <=> 3-Methylcrotonyl-CoA. 5-Methyl-3-oxo-4-hexenoyl-CoA + CoA <=> 3-Methylcrotonyl-CoA + Acetyl-CoA (R08095, EC 2.3.1.16). Catalysed by acetyl-CoA acyltransferase: EGC82_10885, fadA, fadI.
- O-Phospho-L-serine <=> 3-Phosphonooxypyruvate. O-Phospho-L-serine + 2-Oxoglutarate <=> 3-Phosphonooxypyruvate + L-Glutamate (R04173, EC 2.6.1.52). Catalysed by phosphoserine aminotransferase: serC (EGC82_10535).
- 2,3,4,5-Tetrahydrodipicolinate <=> (2S,4S)-4-Hydroxy-2,3,4,5-tetrahydrodipicolinate. 2,3,4,5-Tetrahydrodipicolinate + NAD+ + H2O <=> (2S,4S)-4-Hydroxy-2,3,4,5-tetrahydrodipicolinate + NADH + H+ (R04198, EC 1.17.1.8). Catalysed by 4-hydroxy-tetrahydrodipicolinate reductase: EGC82_06555.
- 2,3,4,5-Tetrahydrodipicolinate <=> (2S,4S)-4-Hydroxy-2,3,4,5-tetrahydrodipicolinate. 2,3,4,5-Tetrahydrodipicolinate + NADP+ + H2O <=> (2S,4S)-4-Hydroxy-2,3,4,5-tetrahydrodipicolinate + NADPH + H+ (R04199, EC 1.17.1.8). Catalysed by 4-hydroxy-tetrahydrodipicolinate reductase: EGC82_06555.
- Protoanemonin <=> cis-Acetylacrylate. Protoanemonin + H2O <=> cis-Acetylacrylate (R05510, EC 3.1.1.45). Catalysed by carboxymethylenebutenolidase: EGC82_04105.
- 2,3,4,5-Tetrahydrodipicolinate <=> N-Succinyl-2-L-amino-6-oxoheptanedioate. Succinyl-CoA + 2,3,4,5-Tetrahydrodipicolinate + H2O <=> CoA + N-Succinyl-2-L-amino-6-oxoheptanedioate (R04365, EC 2.3.1.117). Catalysed by 2,3,4,5-tetrahydropyridine-2,6-dicarboxylate N-succinyltransferase: dapD (EGC82_14995).
- N-Succinyl-LL-2,6-diaminoheptanedioate <=> N-Succinyl-2-L-amino-6-oxoheptanedioate. N-Succinyl-LL-2,6-diaminoheptanedioate + 2-Oxoglutarate <=> N-Succinyl-2-L-amino-6-oxoheptanedioate + L-Glutamate (R04475, EC 2.6.1.17). Catalysed by acetylornithine/N-succinyldiaminopimelate aminotransferase: EGC82_18810.
- cis-4-Carboxymethylenebut-2-en-4-olide <=> 2-Maleylacetate. cis-4-Carboxymethylenebut-2-en-4-olide + H2O <=> 2-Maleylacetate (R03893, EC 3.1.1.45). Catalysed by carboxymethylenebutenolidase: EGC82_04105.
- 1,2-Dichloroethane <=> 2-Chloroethanol. 1,2-Dichloroethane + H2O <=> 2-Chloroethanol + Hydrochloric acid (R05284, EC 3.8.1.5). Catalysed by haloalkane dehalogenase: EGC82_02430, EGC82_10920, EGC82_20365, EGC82_20380, EGC82_20400, EGC82_20495.
- Chloroacetic acid <=> Glycolate. Chloroacetic acid + H2O <=> Glycolate + Hydrochloric acid (R05287, EC 3.8.1.2). Catalysed by 2-haloacid dehalogenase: EGC82_00530, EGC82_10470.
- trans-1,3-Dichloropropene <=> trans-3-Chloro-2-propene-1-ol. trans-1,3-Dichloropropene + H2O <=> trans-3-Chloro-2-propene-1-ol + Hydrochloric acid (R05367, EC 3.8.1.5). Catalysed by haloalkane dehalogenase: EGC82_02430, EGC82_10920, EGC82_20365, EGC82_20380, EGC82_20400, EGC82_20495.
- trans-3-Chloro-2-propene-1-ol <=> trans-3-Chloroallyl aldehyde. trans-3-Chloro-2-propene-1-ol + NAD+ <=> trans-3-Chloroallyl aldehyde + NADH + H+ (R05233, EC 1.1.1.1). Catalysed by S-(hydroxymethyl)glutathione dehydrogenase / alcohol dehydrogenase: EGC82_01080; acetaldehyde dehydrogenase / alcohol dehydrogenase: EGC82_12055; alcohol dehydrogenase: EGC82_15860.
- cis-1,3-Dichloropropene <=> cis-3-Chloro-2-propene-1-ol. cis-1,3-Dichloropropene + H2O <=> cis-3-Chloro-2-propene-1-ol + Hydrochloric acid (R05368, EC 3.8.1.5). Catalysed by haloalkane dehalogenase: EGC82_02430, EGC82_10920, EGC82_20365, EGC82_20380, EGC82_20400, EGC82_20495.
- cis-3-Chloro-2-propene-1-ol <=> cis-3-Chloroallyl aldehyde. cis-3-Chloro-2-propene-1-ol + NAD+ <=> cis-3-Chloroallyl aldehyde + NADH + H+ (R05234, EC 1.1.1.1). Catalysed by S-(hydroxymethyl)glutathione dehydrogenase / alcohol dehydrogenase: EGC82_01080; acetaldehyde dehydrogenase / alcohol dehydrogenase: EGC82_12055; alcohol dehydrogenase: EGC82_15860.
- 1,3,4,6-Tetrachloro-1,4-cyclohexadiene <=> 2,4,5-Trichloro-2,5-cyclohexadiene-1-ol. 1,3,4,6-Tetrachloro-1,4-cyclohexadiene + H2O <=> 2,4,5-Trichloro-2,5-cyclohexadiene-1-ol + Hydrochloric acid (R05369, EC 3.8.1.5). Catalysed by haloalkane dehalogenase: EGC82_02430, EGC82_10920, EGC82_20365, EGC82_20380, EGC82_20400, EGC82_20495.
- 2,4,5-Trichloro-2,5-cyclohexadiene-1-ol <=> 2,5-Dichloro-2,5-cyclohexadiene-1,4-diol. 2,4,5-Trichloro-2,5-cyclohexadiene-1-ol + H2O <=> 2,5-Dichloro-2,5-cyclohexadiene-1,4-diol + Hydrochloric acid (R05370, EC 3.8.1.5). Catalysed by haloalkane dehalogenase: EGC82_02430, EGC82_10920, EGC82_20365, EGC82_20380, EGC82_20400, EGC82_20495.
- Benzoylacetyl-CoA <=> Benzoyl-CoA. Benzoylacetyl-CoA + CoA <=> Benzoyl-CoA + Acetyl-CoA (R05506, EC 2.3.1.16). Catalysed by acetyl-CoA acyltransferase: EGC82_10885, fadA, fadI.
- cis-2-Chloro-4-carboxymethylenebut-2-en-1,4-olide <=> 2-Chloromaleylacetate. cis-2-Chloro-4-carboxymethylenebut-2-en-1,4-olide + H2O <=> 2-Chloromaleylacetate (R05511, EC 3.1.1.45). Catalysed by carboxymethylenebutenolidase: EGC82_04105.
- trans-4-Carboxymethylenebut-2-en-4-olide <=> 2-Maleylacetate. trans-4-Carboxymethylenebut-2-en-4-olide + H2O <=> 2-Maleylacetate (R06838, EC 3.1.1.45). Catalysed by carboxymethylenebutenolidase: EGC82_04105.
- 2,5-Dichloro-carboxymethylenebut-2-en-4-olide <=> 2,5-Dichloro-4-oxohex-2-enedioate. 2,5-Dichloro-carboxymethylenebut-2-en-4-olide + H2O <=> 2,5-Dichloro-4-oxohex-2-enedioate (R06835, EC 3.1.1.45). Catalysed by carboxymethylenebutenolidase: EGC82_04105.
- 1-Hydroxymethylnaphthalene <=> 1-Naphthaldehyde. 1-Hydroxymethylnaphthalene + NAD+ <=> 1-Naphthaldehyde + NADH + H+ (R06917, EC 1.1.1.1). Catalysed by S-(hydroxymethyl)glutathione dehydrogenase / alcohol dehydrogenase: EGC82_01080; acetaldehyde dehydrogenase / alcohol dehydrogenase: EGC82_12055; alcohol dehydrogenase: EGC82_15860.
- (2-Naphthyl)methanol <=> 2-Naphthaldehyde. (2-Naphthyl)methanol + NAD+ <=> 2-Naphthaldehyde + NADH + H+ (R06927, EC 1.1.1.1). Catalysed by S-(hydroxymethyl)glutathione dehydrogenase / alcohol dehydrogenase: EGC82_01080; acetaldehyde dehydrogenase / alcohol dehydrogenase: EGC82_12055; alcohol dehydrogenase: EGC82_15860.
- 2-Phenylacetamide <=> Phenylacetic acid. 2-Phenylacetamide + H2O <=> Phenylacetic acid + Ammonia (R02540, EC 3.5.1.4). Catalysed by amidase: EGC82_12365.
- beta-1,2,3,4,5,6-Hexachlorocyclohexane <=> beta-2,3,4,5,6-Pentachlorocyclohexanol. beta-1,2,3,4,5,6-Hexachlorocyclohexane + H2O <=> beta-2,3,4,5,6-Pentachlorocyclohexanol + Hydrochloric acid (R07669, EC 3.8.1.5). Catalysed by haloalkane dehalogenase: EGC82_02430, EGC82_10920, EGC82_20365, EGC82_20380, EGC82_20400, EGC82_20495.
- beta-2,3,4,5,6-Pentachlorocyclohexanol <=> beta-2,3,5,6-Tetrachloro-1,4-cyclohexanediol. beta-2,3,4,5,6-Pentachlorocyclohexanol + H2O <=> beta-2,3,5,6-Tetrachloro-1,4-cyclohexanediol + Hydrochloric acid (R07670, EC 3.8.1.5). Catalysed by haloalkane dehalogenase: EGC82_02430, EGC82_10920, EGC82_20365, EGC82_20380, EGC82_20400, EGC82_20495.
- Benzamide <=> Benzoate. Benzamide + H2O <=> Benzoate + Ammonia (R05590, EC 3.5.1.4). Catalysed by amidase: EGC82_12365.
- Trinitrotoluene <=> 4-Hydroxylamino-2,6-dinitrotoluene. Trinitrotoluene + 2 NADPH + 2 H+ <=> 4-Hydroxylamino-2,6-dinitrotoluene + 2 NADP+ + H2O (R08014, EC 1.-.-.-). Catalysed by N-ethylmaleimide reductase: EGC82_07145, EGC82_10715.
- Trinitrotoluene <=> 4-Hydroxylamino-2,6-dinitrotoluene. Trinitrotoluene + 2 NADH + 2 H+ <=> 4-Hydroxylamino-2,6-dinitrotoluene + 2 NAD+ + H2O (R08017, EC 1.-.-.-). Catalysed by N-ethylmaleimide reductase: EGC82_07145, EGC82_10715.
- Trinitrotoluene <=> 2-Hydroxylamino-4,6-dinitrotoluene. Trinitrotoluene + 2 NADH + 2 H+ <=> 2-Hydroxylamino-4,6-dinitrotoluene + 2 NAD+ + H2O (R08042, EC 1.-.-.-). Catalysed by N-ethylmaleimide reductase: EGC82_07145, EGC82_10715.
- 5-Fluoromuconolactone <=> 2-Maleylacetate. 5-Fluoromuconolactone + H2O <=> 2-Maleylacetate + Hydrofluoric acid (R08120, EC 3.1.1.45). Catalysed by carboxymethylenebutenolidase: EGC82_04105.
- 4-Fluoromuconolactone <=> 2-Maleylacetate. 4-Fluoromuconolactone + H2O <=> 2-Maleylacetate + Hydrofluoric acid (R08121, EC 3.1.1.45). Catalysed by carboxymethylenebutenolidase: EGC82_04105.
- 2,3,5-Trichlorodienelactone <=> 2,3,5-Trichloromaleylacetate. 2,3,5-Trichlorodienelactone + H2O <=> 2,3,5-Trichloromaleylacetate (R09136, EC 3.1.1.45). Catalysed by carboxymethylenebutenolidase: EGC82_04105.
- 3-Chloro-2-methyldienelactone <=> 3-Chloro-2-methylmaleylacetate. 3-Chloro-2-methyldienelactone + H2O <=> 3-Chloro-2-methylmaleylacetate (R09220, EC 3.1.1.45). Catalysed by carboxymethylenebutenolidase: EGC82_04105.
- 2-Chloro-5-methyl-cis-dienelactone <=> 2-Chloro-5-methylmaleylacetate. 2-Chloro-5-methyl-cis-dienelactone + H2O <=> 2-Chloro-5-methylmaleylacetate (R09222, EC 3.1.1.45). Catalysed by carboxymethylenebutenolidase: EGC82_04105.
- 3,24-Dioxocholest-4-en-26-oyl-CoA <=> 3-Oxochol-4-en-24-oyl-CoA. 3,24-Dioxocholest-4-en-26-oyl-CoA + CoA <=> 3-Oxochol-4-en-24-oyl-CoA + Propanoyl-CoA (R13467, EC 2.3.1.16). Catalysed by acetyl-CoA acyltransferase: EGC82_10885, fadA, fadI.
- 3,22-Dioxochol-4-en-24-oyl-CoA <=> 3-Oxopregnene-20-carboxyl-CoA. 3,22-Dioxochol-4-en-24-oyl-CoA + CoA <=> 3-Oxopregnene-20-carboxyl-CoA + Acetyl-CoA (R13471, EC 2.3.1.16). Catalysed by acetyl-CoA acyltransferase: EGC82_10885, fadA, fadI.
- 3-[(3aS,4S,5R,7aS)-5-Hydroxy-7a-methyl-1-oxooctahydro-1H-inden-4-yl]-3-oxopropanoyl-CoA <=> (3aS,4S,5R,7aS)-5-Hydroxy-7a-methyl-1-oxooctahydro-1H-indene-4-carboxyl-CoA + Acetyl-CoA. 3-[(3aS,4S,5R,7aS)-5-Hydroxy-7a-methyl-1-oxooctahydro-1H-inden-4-yl]-3-oxopropanoyl-CoA + CoA <=> (3aS,4S,5R,7aS)-5-Hydroxy-7a-methyl-1-oxooctahydro-1H-indene-4-carboxyl-CoA + Acetyl-CoA (R13479, EC 2.3.1.16). Catalysed by acetyl-CoA acyltransferase: EGC82_10885, fadA, fadI.
- 9-Carboxy-6-methyl-3,7-dioxononanoyl-CoA <=> 7-Carboxy-4-methyl-5-oxoheptanoyl-CoA. 9-Carboxy-6-methyl-3,7-dioxononanoyl-CoA + CoA <=> 7-Carboxy-4-methyl-5-oxoheptanoyl-CoA + Acetyl-CoA (R13483, EC 2.3.1.16). Catalysed by acetyl-CoA acyltransferase: EGC82_10885, fadA, fadI.

Other genes on the map:
- fdx (EGC82_08990): ISC system 2Fe-2S type ferredoxin [K04755]
- EGC82_17625: cupin domain-containing protein [K26933; EC 4.2.99.25]

Name of this pathway: Microbial metabolism in diverse environments - Shewanella livingstonensis
KEGG pathway slj01120

Modules complete in this genome:
- Pentose phosphate pathway (Pentose phosphate cycle) (M00004)
- Pentose phosphate pathway, oxidative phase, glucose-6P => ribulose-5P (M00006)
- Pentose phosphate pathway, non-oxidative phase, fructose-6P => ribose-5P (M00007)
- Entner-Doudoroff pathway, glucose-6P => glyceraldehyde-3P + pyruvate (M00008)
- Assimilatory sulfate reduction, sulfate => H2S (M00176)
- Dissimilatory nitrate reduction, nitrate => ammonia (M00530)
- Phosphate acetyltransferase-acetate kinase pathway, acetyl-CoA => acetate (M00579)
- CAM (Crassulacean acid metabolism), dark (M00168)
- Methylcitrate cycle (M00982)
